One subsystem of Oscillatoria-nigro-viridis (paromita98/RECONSTRUCTION-OF-GENOME-SCALE-METABOLIC-MODEL), a genome-scale metabolic model of an organism or community that the file does not name: 6 reactions and 2 genes.

1. (R)-3-Hydroxytetradecanoly-[acyl-carrier-protein]:UDP-N-acetyl-glucosamine 3-O-(3-hydroxytetradecanoyl)transferase, EC 2.3.1.129
   UDP-N-acetylglucosamine + HMA → UDP-3-O-(beta-hydroxymyristoyl)-N-acetylglucosamine + ACP  (cytosol)
   Genes: NC_019729_1_5248029_5248778

2. UDP-3-O-[(3R)-3-hydroxymyristoyl]-N-acetylglucosamine amidohydrolase, EC 3.5.1.108
   H2O + UDP-3-O-(beta-hydroxymyristoyl)-N-acetylglucosamine ⇌ Acetate + UDP-3-O-(beta-hydroxymyristoyl)-D-glucosamine  (cytosol)

3. (3R)-3-hydroxymyristoyl-[acyl-carrier protein]:UDP-3-O-[(3R)-3-hydroxymyristoyl]-alpha-D-glucosamine N-acetyltransferase, EC 2.3.1.191
   UDP-3-O-(beta-hydroxymyristoyl)-D-glucosamine + HMA → H+ + UDP-2,3-bis(3-hydroxytetradecanoyl)glucosamine + ACP  (cytosol)

4. UDP-2,3-bis[(3R)-3-hydroxymyristoyl]-alpha-D-glucosamine 2,3-bis[(3R)-3-hydroxymyristoyl]-beta-D-glucosaminyl 1-phosphate phosphohydrolase, EC 3.6.1.54
   H2O + UDP-2,3-bis(3-hydroxytetradecanoyl)glucosamine → 2 H+ + UMP + Lipid X  (cytosol)

5. UDP-2,3-bis(3-hydroxytetradecanoyl)glucosamine:2,3-bis-(3-hydroxytetradecanoyl)-alpha-D-glucosaminyl-1-phosphate 2,3-bis(3-hydroxytetradecanoyl)-glucosaminyltransferase, EC 2.4.1.182
   UDP-2,3-bis(3-hydroxytetradecanoyl)glucosamine + Lipid X ⇌ UDP + Lipid A disaccharide  (cytosol)
   Genes: NC_019729_1_5249465_5250616

6. ATP:2,3,2',3'-tetrakis(3-hydroxytetradecanoyl)-D-glucosaminyl-beta-D-1,6-glucosaminyl-alpha-phosphate 4-O'-phosphotransferase, EC 2.7.1.130
   ATP + Lipid A disaccharide → H+ + ADP + Lipid IV(A)  (cytosol)

Subsystem: lipid IVA biosynthesis (P. gingivalis)